A KEGG organism pathway
Organism: Vibrio coralliilyticus OCN014 (Prokaryotes > Bacteria > other Gammaproteobacteria > Vibrio)
Genes are placed on KEGG's reference pathway by orthology. The organism may not use every step.
Only part of this genome's gene assignments is listed here. (part 4 of 5)

Further reactions
  CDP-diacylglycerol <=> Phosphatidylserine. CDP-diacylglycerol + L-Serine <=> CMP + Phosphatidylserine (R01800, EC 2.7.8.8). Catalysed by CDP-diacylglycerol---serine O-phosphatidyltransferase: pssA (JV59_38460).
  L-Ornithine <=> D-Ornithine (R00672, EC 5.1.1.10). Catalysed by amino-acid racemase: JV59_31405.
  L-Arogenate <=> L-Phenylalanine. L-Arogenate <=> L-Phenylalanine + H2O + CO2 (R00691, EC 4.2.1.51). Catalysed by chorismate mutase / prephenate dehydratase: pheA.
  Hexadecanoic acid <=> Palmitoyl-CoA. ATP + Hexadecanoic acid + CoA <=> AMP + Palmitoyl-CoA + Diphosphate (R01280, EC 6.2.1.3). Catalysed by long-chain-fatty-acid---CoA ligase: JV59_34550, JV59_37065.
  2-Oxoadipate <=> Glutaryl-CoA. 2-Oxoadipate + CoA + NAD+ <=> Glutaryl-CoA + CO2 + NADH + H+ (R01933, EC 1.2.1.-). Catalysed by dihydrolipoyl dehydrogenase: JV59_00040, JV59_01485; 2-oxoglutarate dehydrogenase E2 component (dihydrolipoamide succinyltransferase): JV59_35490.
  Malonyl-[acyl-carrier protein] + Hexadecanoyl-[acp] <=> 3-Oxostearoyl-[acp]. Hexadecanoyl-[acp] + Malonyl-[acyl-carrier protein] <=> 3-Oxostearoyl-[acp] + Acyl-carrier protein + CO2 (R07762, EC 2.3.1.179, 2.3.1.41). Catalysed by 3-oxoacyl-[acyl-carrier-protein] synthase I: JV59_35100; 3-oxoacyl-[acyl-carrier-protein] synthase II: JV59_34485.
  3-Oxostearoyl-[acp] <=> (3R)-3-Hydroxyoctadecanoyl-[acyl-carrier protein]. 3-Oxostearoyl-[acp] + NADPH + H+ <=> (3R)-3-Hydroxyoctadecanoyl-[acyl-carrier protein] + NADP+ (R07763, EC 1.1.1.100). Catalysed by 3-oxoacyl-[acyl-carrier protein] reductase: JV59_18105, fabG, JV59_25830.
  (3R)-3-Hydroxyoctadecanoyl-[acyl-carrier protein] <=> (2E)-Octadecenoyl-[acp]. (3R)-3-Hydroxyoctadecanoyl-[acyl-carrier protein] <=> (2E)-Octadecenoyl-[acp] + H2O (R07764, EC 2.3.1.-, 4.2.1.-). Catalysed by 3-hydroxyacyl-[acyl-carrier-protein] dehydratase: JV59_26905.
  Retinol <=> Retinal. Retinol + NAD+ <=> Retinal + NADH + H+ (R02124, EC 1.1.1.1). Catalysed by S-(hydroxymethyl)glutathione dehydrogenase / alcohol dehydrogenase: JV59_20375.
  CoA <=> Acyl-carrier protein. CoA + Apo-[acyl-carrier protein] <=> Adenosine 3',5'-bisphosphate + Acyl-carrier protein (R01625, EC 2.7.8.7). Catalysed by enterobactin synthetase component D / holo-[acyl-carrier protein] synthase: JV59_16890, JV59_30585.
  Acyl-carrier protein <=> Pantetheine 4'-phosphate. Acyl-carrier protein + H2O <=> Pantetheine 4'-phosphate + Apo-[acyl-carrier protein] (R01623, EC 3.1.4.14). Catalysed by acyl carrier protein phosphodiesterase: JV59_18795.
  Pantetheine 4'-phosphate <=> Dephospho-CoA. Dephospho-CoA + H2O <=> Pantetheine 4'-phosphate + AMP (R03036, EC 3.6.1.9). Catalysed by nucleoside triphosphate diphosphatase: mazG (JV59_36905).
  Butanoyl-CoA <=> Acetoacetyl-CoA. Butanoyl-CoA + Acetoacetate <=> Butanoic acid + Acetoacetyl-CoA (R01365, EC 2.8.3.9). Catalysed by acetate CoA/acetoacetate CoA-transferase beta subunit: JV59_29560.
  Acetoacetyl-CoA <=> Acetoacetate. ATP + Acetoacetate + CoA <=> AMP + Diphosphate + Acetoacetyl-CoA (R01357, EC 6.2.1.16). Catalysed by acetoacetyl-CoA synthetase: JV59_17835.
  Acetoacetyl-CoA <=> Acetoacetate. Acetoacetyl-CoA + Acetate <=> Acetoacetate + Acetyl-CoA (R01359, EC 2.8.3.8). Catalysed by acetate CoA/acetoacetate CoA-transferase beta subunit: JV59_29560.
  (S)-3-Hydroxybutanoyl-CoA <=> (R)-3-Hydroxybutanoyl-CoA (R03276, EC 5.1.2.3). Catalysed by 3-hydroxyacyl-CoA dehydrogenase / enoyl-CoA hydratase / 3-hydroxybutyryl-CoA epimerase: fadJ; 3-hydroxyacyl-CoA dehydrogenase / enoyl-CoA hydratase / 3-hydroxybutyryl-CoA epimerase / enoyl-CoA isomerase: fadB.
  (R)-3-Hydroxybutanoyl-CoA <=> Poly-beta-hydroxybutyrate. n (R)-3-Hydroxybutanoyl-CoA <=> Poly-beta-hydroxybutyrate + n CoA (R04254, EC 2.3.1.304). Catalysed by poly[(R)-3-hydroxyalkanoate] polymerase subunit PhaC: JV59_19595.
  Crotonoyl-CoA <=> Butanoyl-CoA. Butanoyl-CoA + NAD+ <=> Crotonoyl-CoA + NADH + H+ (R01171, EC 1.3.1.44). Catalysed by enoyl-[acyl-carrier protein] reductase / trans-2-enoyl-CoA reductase (NAD+): JV59_19360, JV59_28775.
  Propanoyl-CoA <=> Propanoyl phosphate. Propanoyl-CoA + Orthophosphate <=> Propanoyl phosphate + CoA (R00921, EC 2.3.1.8). Catalysed by phosphate acetyltransferase: JV59_34220; phosphate acetyltransferase: JV59_33965.
  Propanoyl-CoA <=> 2-Methylacetoacetyl-CoA. Propanoyl-CoA + Acetyl-CoA <=> CoA + 2-Methylacetoacetyl-CoA (R00927, EC 2.3.1.16). Catalysed by acetyl-CoA acyltransferase: JV59_34870, fadA.
  Propanoyl-CoA <=> Enzyme N6-(S-propyldihydrolipoyl)lysine. Propanoyl-CoA + Enzyme N6-(dihydrolipoyl)lysine <=> CoA + Enzyme N6-(S-propyldihydrolipoyl)lysine (R10998, EC 2.3.1.168). Catalysed by 2-oxoisovalerate dehydrogenase E2 component (dihydrolipoyl transacylase): JV59_18485.
  Fumarate <=> L-Aspartate. L-Aspartate <=> Fumarate + Ammonia (R00490, EC 4.3.1.1). Catalysed by aspartate ammonia-lyase: aspA (JV59_38080).
  L-Glutamate <=> L-Glutamine. L-Glutamine + H2O <=> L-Glutamate + Ammonia (R00256, EC 3.5.1.2, 6.3.5.5). Catalysed by glutaminase: JV59_00845; carbamoyl-phosphate synthase small subunit: JV59_02100.
  2-Oxoglutarate <=> L-Glutamate. 2 L-Glutamate + NADP+ <=> L-Glutamine + 2-Oxoglutarate + NADPH + H+ (R00114, EC 1.4.1.13). Catalysed by glutamate synthase (NADPH) large chain: gltB, JV59_01875.
  2-Oxoglutarate <=> L-Glutamate. L-Glutamate + NAD+ + H2O <=> 2-Oxoglutarate + Ammonia + NADH + H+ (R00243, EC 1.4.1.2). Catalysed by glutamate dehydrogenase: JV59_31670.
  Glyoxylate <=> 2-Hydroxy-3-oxopropanoate. 2 Glyoxylate <=> 2-Hydroxy-3-oxopropanoate + CO2 (R00013, EC 4.1.1.47). Catalysed by tartronate-semialdehyde synthase: JV59_22960.
  (4R)-4-Hydroxy-2-oxoglutarate <=> L-erythro-4-Hydroxyglutamate. L-erythro-4-Hydroxyglutamate + 2-Oxoglutarate <=> (4R)-4-Hydroxy-2-oxoglutarate + L-Glutamate (R05052, EC 2.6.1.1). Catalysed by aspartate aminotransferase: JV59_19520.
  L-Serine + Glyoxylate <=> Glycine + Hydroxypyruvate. L-Serine + Pyruvate <=> Hydroxypyruvate + L-Alanine (R00585, EC 2.6.1.51). Catalysed by alanine-glyoxylate transaminase / serine-glyoxylate transaminase / serine-pyruvate transaminase: JV59_26275.
  Hydroxypyruvate <=> 2-Hydroxy-3-oxopropanoate (R01394, EC 5.3.1.22). Catalysed by hydroxypyruvate isomerase: JV59_22955.
  Glycine <=> L-2-Amino-3-oxobutanoic acid. Acetyl-CoA + Glycine <=> CoA + L-2-Amino-3-oxobutanoic acid (R00371, EC 2.3.1.29). Catalysed by glycine C-acetyltransferase: JV59_17730.
  L-Threonine <=> L-2-Amino-3-oxobutanoic acid. L-Threonine + NAD+ <=> L-2-Amino-3-oxobutanoic acid + NADH + H+ (R01465, EC 1.1.1.103). Catalysed by threonine 3-dehydrogenase: tdh (JV59_17735).
  Glycine <=> Hydrogen cyanide. Glycine + 2 Acceptor <=> Hydrogen cyanide + CO2 + 2 Reduced acceptor (R05704, EC 1.4.99.5). Catalysed by hydrogen cyanide synthase HcnA: JV59_21350; hydrogen cyanide synthase HcnB: JV59_21345.
  Ammonia <=> Carbamoyl phosphate. ATP + Ammonia + HCO3- <=> ADP + Carbamoyl phosphate + H2O (R00150, EC 2.7.2.2). Catalysed by carbamate kinase: JV59_38100.
  L-Aspartate <=> N-Acetyl-L-aspartate. N-Acetyl-L-aspartate + H2O <=> Acetate + L-Aspartate (R00488, EC 3.5.1.15). Catalysed by aspartoacylase: JV59_16085.
  Pyruvate <=> (S)-Lactate. (S)-Lactate + 2 Ferricytochrome c <=> Pyruvate + 2 Ferrocytochrome c + 2 H+ (R00196, EC 1.1.2.3). Catalysed by L-lactate dehydrogenase (cytochrome): lldD (JV59_40380).
  Acetate <=> Acetyl adenylate. ATP + Acetate <=> Diphosphate + Acetyl adenylate (R00316, EC 6.2.1.1). Catalysed by acetyl-CoA synthetase: JV59_13905.
  Acetyl adenylate <=> Acetyl-CoA. Acetyl adenylate + CoA <=> AMP + Acetyl-CoA (R00236, EC 6.2.1.1). Catalysed by acetyl-CoA synthetase: JV59_13905.
  Acetaldehyde <=> Acetate. Acetaldehyde + NADP+ + H2O <=> Acetate + NADPH + H+ (R00711, EC 1.2.1.-). Catalysed by aldehyde dehydrogenase: JV59_20280.
  Acetaldehyde <=> Phosphonoacetaldehyde. Phosphonoacetaldehyde + H2O <=> Acetaldehyde + Orthophosphate (R00747, EC 3.11.1.1). Catalysed by phosphonoacetaldehyde hydrolase: JV59_17980.
  Pyruvate <=> Acetyl-CoA. Pyruvate + CoA + NAD+ <=> Acetyl-CoA + CO2 + NADH + H+ (R00209, EC 1.2.1.104). Catalysed by pyruvate dehydrogenase E1 component: aceE (JV59_01475); dihydrolipoyl dehydrogenase: JV59_00040, JV59_01485; pyruvate dehydrogenase E2 component (dihydrolipoyllysine-residue acetyltransferase): aceF (JV59_01480).
  Pyruvate <=> Acetyl-CoA. Acetyl-CoA + Formate <=> CoA + Pyruvate (R00212, EC 2.3.1.54). Catalysed by formate C-acetyltransferase: JV59_33765.
  Pyruvate <=> L-Cysteine. L-Cysteine + H2O <=> Hydrogen sulfide + Pyruvate + Ammonia (R00782, EC 4.4.1.13). Catalysed by cysteine-S-conjugate beta-lyase: JV59_29060; cysteine-S-conjugate beta-lyase: JV59_23230.
  L-Cystine <=> Thiocysteine. L-Cystine + H2O <=> Pyruvate + Ammonia + Thiocysteine (R02408, EC 4.4.1.13). Catalysed by cysteine-S-conjugate beta-lyase: JV59_29060; cysteine-S-conjugate beta-lyase: JV59_23230.
  L-Cysteate <=> 3-Sulfopyruvate. L-Cysteate + 2-Oxoglutarate <=> 3-Sulfopyruvate + L-Glutamate (R02433, EC 2.6.1.1). Catalysed by aspartate aminotransferase: JV59_19520.
  D-Alanine <=> D-Alanyl-D-alanine. ATP + 2 D-Alanine <=> ADP + Orthophosphate + D-Alanyl-D-alanine (R01150, EC 6.3.2.4). Catalysed by D-alanine-D-alanine ligase: JV59_19105.
  D-Alanine <=> O-D-Alanyl-poly(ribitol phosphate). ATP + D-Alanine + Poly(ribitol phosphate) <=> AMP + Diphosphate + O-D-Alanyl-poly(ribitol phosphate) (R02718, EC 6.1.1.13). Catalysed by D-alanine--poly(phosphoribitol) ligase subunit 1: JV59_16850.
  L-Cysteine <=> D-Cysteine (R00903, EC 5.1.1.10). Catalysed by amino-acid racemase: JV59_31405.
  3-Sulfinylpyruvate <=> 3-Sulfino-L-alanine. 3-Sulfino-L-alanine + 2-Oxoglutarate <=> 3-Sulfinylpyruvate + L-Glutamate (R02619, EC 2.6.1.1). Catalysed by aspartate aminotransferase: JV59_19520.
  Sulfoacetaldehyde <=> Acetyl phosphate. Sulfoacetaldehyde + Orthophosphate <=> Acetyl phosphate + Sulfite (R05651, EC 2.3.3.15). Catalysed by sulfoacetaldehyde acetyltransferase: JV59_34200.
  Taurine <=> Sulfoacetaldehyde. Taurine + H2O + 2 Ferricytochrome c <=> Sulfoacetaldehyde + Ammonia + 2 Ferrocytochrome c + 2 H+ (R01685, EC 1.4.2.-). Catalysed by taurine dehydrogenase small subunit: JV59_34185; taurine dehydrogenase large subunit: JV59_34180.
  Mercaptopyruvate <=> L-Cysteine. L-Cysteine + 2-Oxoglutarate <=> Mercaptopyruvate + Glutamate (R00896, EC 2.6.1.1). Catalysed by aspartate aminotransferase: JV59_19520.
  Methylglyoxal <=> Hydroxyacetone. Methylglyoxal + NADPH + H+ <=> Hydroxyacetone + NADP+ (R02528, EC 1.1.1.-). Catalysed by NADP-dependent alcohol dehydrogenase: JV59_18950.
  Phosphoenolpyruvate <=> Pyruvate. Nucleoside triphosphate + Pyruvate <=> NDP + Phosphoenolpyruvate (R02320, EC 2.7.1.40). Catalysed by pyruvate kinase: JV59_01110, JV59_34425.
  2-Oxoglutarate <=> Succinyl-CoA. 2-Oxoglutarate + CoA + NAD+ <=> Succinyl-CoA + CO2 + NADH + H+ (R08549, EC 1.2.1.105). Catalysed by 2-oxoglutarate dehydrogenase E1 component: JV59_35495; dihydrolipoyl dehydrogenase: JV59_00040, JV59_01485; 2-oxoglutarate dehydrogenase E2 component (dihydrolipoamide succinyltransferase): JV59_35490.
  D-Glutamate <=> D-Glutamine. D-Glutamine + H2O <=> D-Glutamate + Ammonia (R01579, EC 3.5.1.2). Catalysed by glutaminase: JV59_00845.
  L-Glutamine <=> D-Glutamine (R00579, EC 5.1.1.10). Catalysed by amino-acid racemase: JV59_31405.
  5'-Methylthioadenosine <=> 5'-S-Methyl-5'-thioinosine. 5'-Methylthioadenosine + H2O <=> 5'-S-Methyl-5'-thioinosine + Ammonia (R09660, EC 3.5.4.31). Catalysed by 5-methylthioadenosine/S-adenosylhomocysteine deaminase: JV59_22500, JV59_37930.
  2-Methylprop-2-enoyl-CoA <=> (S)-3-Hydroxyisobutyryl-CoA. 2-Methylprop-2-enoyl-CoA + H2O <=> (S)-3-Hydroxyisobutyryl-CoA (R04224, EC 4.2.1.17). Catalysed by 3-hydroxyacyl-CoA dehydrogenase / enoyl-CoA hydratase / 3-hydroxybutyryl-CoA epimerase: fadJ; 3-hydroxyacyl-CoA dehydrogenase / enoyl-CoA hydratase / 3-hydroxybutyryl-CoA epimerase / enoyl-CoA isomerase: fadB.
  (S)-3-Hydroxyisobutyrate <=> (S)-Methylmalonate semialdehyde. (S)-3-Hydroxyisobutyrate + NAD+ <=> (S)-Methylmalonate semialdehyde + NADH + H+ (R05066, EC 1.1.1.31). Catalysed by 3-hydroxyisobutyrate dehydrogenase: JV59_18450, JV59_20625, JV59_24425.
  (S)-Methylmalonate semialdehyde <=> Propanoyl-CoA. (S)-Methylmalonate semialdehyde + CoA + NAD+ <=> Propanoyl-CoA + CO2 + NADH + H+ (R00935, EC 1.2.1.27). Catalysed by malonate-semialdehyde dehydrogenase (acetylating) / methylmalonate-semialdehyde dehydrogenase: JV59_18430, JV59_29445.
  2-Methylpropanoyl-CoA <=> [Dihydrolipoyllysine-residue (2-methylpropanoyl)transferase] S-(2-methylpropanoyl)dihydrolipoyllysine. 2-Methylpropanoyl-CoA + Enzyme N6-(dihydrolipoyl)lysine <=> CoA + [Dihydrolipoyllysine-residue (2-methylpropanoyl)transferase] S-(2-methylpropanoyl)dihydrolipoyllysine (R02662, EC 2.3.1.168). Catalysed by 2-oxoisovalerate dehydrogenase E2 component (dihydrolipoyl transacylase): JV59_18485.
  L-Phenylalanine <=> L-Tyrosine. Tetrahydrobiopterin + L-Phenylalanine + Oxygen <=> Dihydrobiopterin + L-Tyrosine + H2O (R01795, EC 1.14.16.1). Catalysed by phenylalanine-4-hydroxylase: phhA (JV59_17840).
  Itaconate <=> Itaconyl-CoA. ATP + Itaconate + CoA <=> ADP + Orthophosphate + Itaconyl-CoA (R02404, EC 6.2.1.5). Catalysed by succinyl-CoA synthetase alpha subunit: JV59_35480; succinyl-CoA synthetase beta subunit: sucC.
  Glycerone phosphate <=> Methylglyoxal. Glycerone phosphate <=> Methylglyoxal + Orthophosphate (R01016, EC 4.2.3.3). Catalysed by methylglyoxal synthase: JV59_18925.
  GTP <=> GMP. GTP + H2O <=> GMP + Diphosphate (R00426, EC 3.6.1.9). Catalysed by nucleoside triphosphate diphosphatase: mazG.
  GTP <=> Guanosine 3'-diphosphate 5'-triphosphate. ATP + GTP <=> AMP + Guanosine 3'-diphosphate 5'-triphosphate (R00429, EC 2.7.6.5). Catalysed by GTP pyrophosphokinase: relA (JV59_36910).
  Guanosine 3'-diphosphate 5'-triphosphate <=> Guanosine 3',5'-bis(diphosphate). Guanosine 3'-diphosphate 5'-triphosphate + H2O <=> Guanosine 3',5'-bis(diphosphate) + Orthophosphate (R03409, EC 3.6.1.11, 3.6.1.40). Catalysed by exopolyphosphatase / guanosine-5'-triphosphate,3'-diphosphate pyrophosphatase: JV59_36080, JV59_39890.
  GDP <=> GTP. GTP + Pyruvate <=> GDP + Phosphoenolpyruvate (R00430, EC 2.7.1.40). Catalysed by pyruvate kinase: JV59_01110, JV59_34425.
  GTP <=> 3',5'-Cyclic GMP. GTP <=> 3',5'-Cyclic GMP + Diphosphate (R00434, EC 4.6.1.1). Catalysed by adenylate cyclase, class 1: cyaA (JV59_39970).
  Xanthosine 5'-phosphate <=> Xanthosine. Xanthosine 5'-phosphate + H2O <=> Xanthosine + Orthophosphate (R02719, EC 3.1.3.5). Catalysed by 5'-nucleotidase: JV59_19230; 5'/3'-nucleotidase: JV59_01350; 5'-nucleotidase / UDP-sugar diphosphatase: ushA.
  Xanthosine <=> Xanthine. Xanthosine + Orthophosphate <=> Xanthine + alpha-D-Ribose 1-phosphate (R02297, EC 2.4.2.1). Catalysed by purine-nucleoside phosphorylase: deoD; purine/pyrimidine-nucleoside phosphorylase: JV59_17070.
  Deoxyguanosine <=> dGMP. dGMP + H2O <=> Deoxyguanosine + Orthophosphate (R01968, EC 3.1.3.5, 3.1.3.89). Catalysed by 5'-nucleotidase: JV59_19230; 5'/3'-nucleotidase: JV59_01350; 5'-deoxynucleotidase: JV59_34355; 5'-nucleotidase / UDP-sugar diphosphatase: ushA.
  Deoxyguanosine <=> Guanine. Deoxyguanosine + Orthophosphate <=> Guanine + 2-Deoxy-D-ribose 1-phosphate (R01969, EC 2.4.2.1). Catalysed by purine-nucleoside phosphorylase: deoD.
  GTP <=> dGTP. GTP + Formate <=> dGTP + CO2 + H2O (R11633, EC 1.1.98.6). Catalysed by ribonucleoside-triphosphate reductase (formate): JV59_19530.
  Dihydrofolate <=> Folate. Dihydrofolate + NAD+ <=> Folate + NADH + H+ (R02235, EC 1.5.1.3). Catalysed by dihydrofolate reductase: JV59_01185.
  Folate <=> Tetrahydrofolate. Tetrahydrofolate + 2 NAD+ <=> Folate + 2 NADH + 2 H+ (R00937, EC 1.5.1.3). Catalysed by dihydrofolate reductase: JV59_01185.
  Tetrahydrofolate <=> 10-Formyltetrahydrofolate. L-Methionyl-tRNA + 10-Formyltetrahydrofolate <=> Tetrahydrofolate + N-Formylmethionyl-tRNA (R03940, EC 2.1.2.9). Catalysed by methionyl-tRNA formyltransferase: fmt (JV59_39075).
  Tetrahydrofolate <=> 5,10-Methenyltetrahydrofolate. 5'-Phosphoribosylglycinamide + 5,10-Methenyltetrahydrofolate + H2O <=> 5'-Phosphoribosyl-N-formylglycinamide + Tetrahydrofolate (R04326, EC 2.1.2.2). Catalysed by phosphoribosylglycinamide formyltransferase 1: purN.
  Folate <=> Tetrahydrofolate. Tetrahydrofolate + 2 NADP+ <=> Folate + 2 NADPH + 2 H+ (R00940, EC 1.5.1.3). Catalysed by dihydrofolate reductase: JV59_01185.
  Dihydrofolate <=> Folate. Dihydrofolate + NADP+ <=> Folate + NADPH + H+ (R02236, EC 1.5.1.3). Catalysed by dihydrofolate reductase: JV59_01185.
  AMP <=> Adenine. AMP + H2O <=> Adenine + D-Ribose 5-phosphate (R00182, EC 3.2.2.4). Catalysed by pyrimidine/purine-5'-nucleotide nucleosidase: JV59_35390.
  Adenosine <=> Adenine. Adenosine + Orthophosphate <=> Adenine + alpha-D-Ribose 1-phosphate (R01561, EC 2.4.2.1). Catalysed by purine-nucleoside phosphorylase: deoD; purine/pyrimidine-nucleoside phosphorylase: JV59_17070.
  AMP <=> Adenine. AMP + Diphosphate <=> Adenine + 5-Phospho-alpha-D-ribose 1-diphosphate (R00190, EC 2.4.2.7). Catalysed by adenine phosphoribosyltransferase: JV59_34835.
  ATP <=> AMP. ATP + H2O <=> AMP + Diphosphate (R00087, EC 3.6.1.9). Catalysed by nucleoside triphosphate diphosphatase: mazG.
  ATP <=> 3',5'-Cyclic AMP. ATP <=> 3',5'-Cyclic AMP + Diphosphate (R00089, EC 4.6.1.1). Catalysed by adenylate cyclase, class 1: cyaA.
  3',5'-Cyclic AMP <=> AMP. 3',5'-Cyclic AMP + H2O <=> AMP (R00191, EC 3.1.4.53). Catalysed by 3',5'-cyclic-AMP phosphodiesterase: JV59_01915, JV59_29295.
  dATP <=> dADP. dATP + Pyruvate <=> dADP + Phosphoenolpyruvate (R01138, EC 2.7.1.40). Catalysed by pyruvate kinase: JV59_01110, JV59_34425.
  dAMP <=> Deoxyadenosine. dAMP + H2O <=> Deoxyadenosine + Orthophosphate (R02088, EC 3.1.3.5, 3.1.3.89). Catalysed by 5'-nucleotidase: JV59_19230; 5'/3'-nucleotidase: JV59_01350; 5'-deoxynucleotidase: JV59_34355; 5'-nucleotidase / UDP-sugar diphosphatase: ushA.
  Deoxyadenosine <=> Adenine. Deoxyadenosine + Orthophosphate <=> Adenine + 2-Deoxy-D-ribose 1-phosphate (R02557, EC 2.4.2.1). Catalysed by purine-nucleoside phosphorylase: deoD.
  ATP <=> dATP. ATP + Formate <=> dATP + CO2 + H2O (R11634, EC 1.1.98.6). Catalysed by ribonucleoside-triphosphate reductase (formate): JV59_19530.
  1-(5'-Phosphoribosyl)-5-amino-4-imidazolecarboxamide <=> 5-Amino-4-imidazolecarboxyamide. 1-(5'-Phosphoribosyl)-5-amino-4-imidazolecarboxamide + Diphosphate <=> 5-Amino-4-imidazolecarboxyamide + 5-Phospho-alpha-D-ribose 1-diphosphate (R04378, EC 2.4.2.7). Catalysed by adenine phosphoribosyltransferase: JV59_34835.
  Hypoxanthine <=> Adenine. Adenine + H2O <=> Hypoxanthine + Ammonia (R01244, EC 3.5.4.2). Catalysed by adenine deaminase: JV59_34375.
  Hypoxanthine <=> Deoxyinosine. Deoxyinosine + Orthophosphate <=> Hypoxanthine + 2-Deoxy-D-ribose 1-phosphate (R02748, EC 2.4.2.1). Catalysed by purine-nucleoside phosphorylase: deoD.
  3-Methyl-2-oxobutanoic acid <=> L-Valine. L-Valine + Pyruvate <=> 3-Methyl-2-oxobutanoic acid + L-Alanine (R01215, EC 2.6.1.66). Catalysed by valine--pyruvate aminotransferase: avtA (JV59_39215); alanine-synthesizing transaminase: JV59_34350.
  3-Methyl-2-oxobutanoic acid <=> [Dihydrolipoyllysine-residue (2-methylpropanoyl)transferase] S-(2-methylpropanoyl)dihydrolipoyllysine. 3-Methyl-2-oxobutanoic acid + Enzyme N6-(lipoyl)lysine <=> [Dihydrolipoyllysine-residue (2-methylpropanoyl)transferase] S-(2-methylpropanoyl)dihydrolipoyllysine + CO2 (R01701, EC 1.2.4.4). Catalysed by 2-oxoisovalerate dehydrogenase E1 component subunit alpha: JV59_18495; 2-oxoisovalerate dehydrogenase E1 component subunit beta: JV59_18490.
  2-Oxobutanoate <=> Propanoyl-CoA. 2-Oxobutanoate + CoA <=> Propanoyl-CoA + Formate (R06987, EC 2.3.1.54). Catalysed by formate C-acetyltransferase: JV59_33765.
  2-Oxobutanoate <=> 2-(alpha-Hydroxypropyl)thiamine diphosphate. 2-Oxobutanoate + Thiamin diphosphate <=> 2-(alpha-Hydroxypropyl)thiamine diphosphate + CO2 (R10996, EC 1.2.4.4). Catalysed by 2-oxoisovalerate dehydrogenase E1 component subunit alpha: JV59_18495; 2-oxoisovalerate dehydrogenase E1 component subunit beta: JV59_18490.
  2-(alpha-Hydroxypropyl)thiamine diphosphate <=> Enzyme N6-(S-propyldihydrolipoyl)lysine. 2-(alpha-Hydroxypropyl)thiamine diphosphate + Enzyme N6-(lipoyl)lysine <=> Enzyme N6-(S-propyldihydrolipoyl)lysine + Thiamin diphosphate (R10997, EC 1.2.4.4). Catalysed by 2-oxoisovalerate dehydrogenase E1 component subunit alpha: JV59_18495; 2-oxoisovalerate dehydrogenase E1 component subunit beta: JV59_18490.
  (S)-3-Methyl-2-oxopentanoic acid <=> [Dihydrolipoyllysine-residue (2-methylpropanoyl)transferase] S-(2-methylbutanoyl)dihydrolipoyllysine. (S)-3-Methyl-2-oxopentanoic acid + Enzyme N6-(lipoyl)lysine <=> [Dihydrolipoyllysine-residue (2-methylpropanoyl)transferase] S-(2-methylbutanoyl)dihydrolipoyllysine + CO2 (R04225, EC 1.2.4.4). Catalysed by 2-oxoisovalerate dehydrogenase E1 component subunit alpha: JV59_18495; 2-oxoisovalerate dehydrogenase E1 component subunit beta: JV59_18490.
  (S)-2-Methylbutanoyl-CoA <=> [Dihydrolipoyllysine-residue (2-methylpropanoyl)transferase] S-(2-methylbutanoyl)dihydrolipoyllysine. (S)-2-Methylbutanoyl-CoA + Enzyme N6-(dihydrolipoyl)lysine <=> CoA + [Dihydrolipoyllysine-residue (2-methylpropanoyl)transferase] S-(2-methylbutanoyl)dihydrolipoyllysine (R03174, EC 2.3.1.168). Catalysed by 2-oxoisovalerate dehydrogenase E2 component (dihydrolipoyl transacylase): JV59_18485.
  D-Fructose 1-phosphate <=> Glycerone phosphate. D-Fructose 1-phosphate <=> Glycerone phosphate + D-Glyceraldehyde (R02568, EC 4.1.2.13). Catalysed by fructose-bisphosphate aldolase, class II: JV59_01070, JV59_29615.
  D-Fructose 1-phosphate <=> D-Fructose 1,6-bisphosphate. ATP + D-Fructose 1-phosphate <=> ADP + D-Fructose 1,6-bisphosphate (R13203, EC 2.7.1.56). Catalysed by 1-phosphofructokinase: fruK (JV59_18975).
  D-Fructose <=> D-Fructose 1-phosphate. Protein N(pi)-phospho-L-histidine + D-Fructose <=> Protein histidine + D-Fructose 1-phosphate (R03232, EC 2.7.1.202). Catalysed by fructose PTS system EIIA component: JV59_22015; fructose PTS system EIIBC or EIIC component: JV59_22030.
  alpha-D-Glucose <=> beta-D-Glucose (R01602, EC 5.1.3.3). Catalysed by aldose 1-epimerase: galM.
  alpha-D-Glucose 6-phosphate <=> alpha-D-Glucose. Protein N(pi)-phospho-L-histidine + D-Glucose <=> Protein histidine + alpha-D-Glucose 6-phosphate (R02738, EC 2.7.1.199). Catalysed by sugar PTS system EIIA component: JV59_27135; glucose PTS system EIICB or EIICBA component: JV59_34455.
  CTP <=> CMP. CTP + H2O <=> CMP + Diphosphate (R00515, EC 3.6.1.9, 3.6.1.-). Catalysed by nucleoside triphosphate diphosphatase: mazG; nucleoside triphosphate pyrophosphatase: JV59_00755.
  CMP <=> Cytosine. CMP + H2O <=> Cytosine + D-Ribose 5-phosphate (R00510, EC 3.2.2.10). Catalysed by pyrimidine/purine-5'-nucleotide nucleosidase: JV59_35390.
  CMP <=> Cytidine. CMP + H2O <=> Cytidine + Orthophosphate (R00511, EC 3.1.3.5, 3.1.3.-). Catalysed by 5'-nucleotidase: JV59_19230; 5'/3'-nucleotidase: JV59_01350; pyrimidine 5'-nucleotidase: JV59_17955; 5'-nucleotidase / UDP-sugar diphosphatase: ushA.
  Cytidine <=> Uridine. Cytidine + H2O <=> Uridine + Ammonia (R01878, EC 3.5.4.5). Catalysed by cytidine deaminase: JV59_32440.
  Cytidine <=> Cytosine. Cytidine + Orthophosphate <=> Cytosine + alpha-D-Ribose 1-phosphate (R02296, EC 2.4.2.2). Catalysed by purine/pyrimidine-nucleoside phosphorylase: JV59_17070.
  CMP <=> Cytidine. ATP + Cytidine <=> ADP + CMP (R00513, EC 2.7.1.48). Catalysed by uridine kinase: JV59_27970.
  CMP <=> Cytidine. UTP + Cytidine <=> UDP + CMP (R00516). Catalysed by uridine kinase: JV59_27970.
  CMP <=> Cytidine. GTP + Cytidine <=> GDP + CMP (R00517, EC 2.7.1.48). Catalysed by uridine kinase: JV59_27970.
  CMP <=> Cytidine. dATP + Cytidine <=> dADP + CMP (R01548). Catalysed by uridine kinase: JV59_27970.
  CMP <=> Cytidine. dGTP + Cytidine <=> dGDP + CMP (R02091). Catalysed by uridine kinase: JV59_27970.
  CMP <=> Cytidine. dCTP + Cytidine <=> dCDP + CMP (R02371). Catalysed by uridine kinase: JV59_27970.
  CMP <=> Cytidine. dUTP + Cytidine <=> dUDP + CMP (R02372). Catalysed by uridine kinase: JV59_27970.
  CDP <=> CMP. ATP + CMP <=> ADP + CDP (R00512, EC 2.7.4.25). Catalysed by CMP/dCMP kinase: JV59_34705.
  dUDP <=> dUMP. ATP + dUMP <=> ADP + dUDP (R02098, EC 2.7.4.9). Catalysed by dTMP kinase: JV59_34470.
  dUMP <=> dCMP. dCMP + H2O <=> dUMP + Ammonia (R01663, EC 3.5.4.12). Catalysed by dCMP deaminase: JV59_17480.
  dUTP <=> UTP. UTP + Formate <=> dUTP + CO2 + H2O (R11635, EC 1.1.98.6). Catalysed by ribonucleoside-triphosphate reductase (formate): JV59_19530.
  CTP <=> dCTP. CTP + Formate <=> dCTP + CO2 + H2O (R11636, EC 1.1.98.6). Catalysed by ribonucleoside-triphosphate reductase (formate): JV59_19530.
  L-Serine <=> D-Serine (R00589, EC 5.1.1.10). Catalysed by amino-acid racemase: JV59_31405.
  L-Serine <=> 5,10-Methylenetetrahydromethanopterin. L-Serine + 5,6,7,8-Tetrahydromethanopterin <=> 5,10-Methylenetetrahydromethanopterin + Glycine + H2O (R09099, EC 2.1.2.1). Catalysed by glycine hydroxymethyltransferase: glyA.
  Chitobiose <=> N-Acetyl-D-glucosamine. Chitobiose + H2O <=> 2 N-Acetyl-D-glucosamine (R00022, EC 3.2.1.52). Catalysed by beta-N-acetylhexosaminidase: JV59_34150; hexosaminidase: JV59_35615.
  Uroporphyrinogen I <=> Coproporphyrinogen I. Uroporphyrinogen I <=> Coproporphyrinogen I + 4 CO2 (R04972, EC 4.1.1.37). Catalysed by uroporphyrinogen decarboxylase: hemE.
  Heme <=> Heme O. Heme + H2O + trans,trans-Farnesyl diphosphate <=> Heme O + Diphosphate (R07411, EC 2.5.1.141). Catalysed by heme o synthase: JV59_22740.
  alpha-D-Ribose 1-phosphate <=> D-Ribose 5-phosphate (R01057, EC 5.4.2.2, 5.4.2.7). Catalysed by phosphoglucomutase: JV59_35535; phosphopentomutase: JV59_02180.
  UMP <=> UTP. UTP + H2O <=> UMP + Diphosphate (R00662, EC 3.6.1.9, 3.6.1.-). Catalysed by nucleoside triphosphate diphosphatase: mazG; nucleoside triphosphate pyrophosphatase: JV59_00755; UTP pyrophosphatase: JV59_32065.
  UMP <=> Uridine. UMP + H2O <=> Uridine + Orthophosphate (R00963, EC 3.1.3.5, 3.1.3.-). Catalysed by 5'-nucleotidase: JV59_19230; 5'/3'-nucleotidase: JV59_01350; pyrimidine 5'-nucleotidase: JV59_17955; 5'-nucleotidase / UDP-sugar diphosphatase: ushA.
  UMP <=> Uracil. UMP + Diphosphate <=> Uracil + 5-Phospho-alpha-D-ribose 1-diphosphate (R00966, EC 2.4.2.9). Catalysed by uracil phosphoribosyltransferase: upp (JV59_35645).
  UMP <=> Uridine. UTP + Uridine <=> UDP + UMP (R00967). Catalysed by uridine kinase: JV59_27970.
  UMP <=> Uridine. GTP + Uridine <=> GDP + UMP (R00968, EC 2.7.1.48). Catalysed by uridine kinase: JV59_27970.
  UMP <=> Uridine. ITP + Uridine <=> IDP + UMP (R00970). Catalysed by uridine kinase: JV59_27970.
  UMP <=> Uridine. dGTP + Uridine <=> dGDP + UMP (R01880). Catalysed by uridine kinase: JV59_27970.
  UMP <=> Uridine. dTTP + Uridine <=> dTDP + UMP (R02097). Catalysed by uridine kinase: JV59_27970.
  UMP <=> Uridine. dCTP + Uridine <=> dCDP + UMP (R02327). Catalysed by uridine kinase: JV59_27970.
  UMP <=> Uridine. dUTP + Uridine <=> dUDP + UMP (R02332). Catalysed by uridine kinase: JV59_27970.
  UMP <=> Uracil. UMP + H2O <=> Uracil + D-Ribose 5-phosphate (R12955, EC 3.2.2.10). Catalysed by pyrimidine/purine-5'-nucleotide nucleosidase: JV59_35390.
  Inositol 1-phosphate <=> myo-Inositol. Inositol 1-phosphate + H2O <=> myo-Inositol + Orthophosphate (R01185, EC 3.1.3.25). Catalysed by myo-inositol-1(or 4)-monophosphatase: JV59_36465.
  myo-Inositol <=> 2,4,6/3,5-Pentahydroxycyclohexanone. myo-Inositol + NAD+ <=> 2,4,6/3,5-Pentahydroxycyclohexanone + NADH + H+ (R01183, EC 1.1.1.18). Catalysed by myo-inositol 2-dehydrogenase / D-chiro-inositol 1-dehydrogenase: JV59_29635.
  2,4,6/3,5-Pentahydroxycyclohexanone <=> 3D-3,5/4-Trihydroxycyclohexane-1,2-dione. 2,4,6/3,5-Pentahydroxycyclohexanone <=> 3D-3,5/4-Trihydroxycyclohexane-1,2-dione + H2O (R02782, EC 4.2.1.44). Catalysed by inosose dehydratase: JV59_29440, JV59_29595.
  4-Hydroxybenzaldehyde <=> 4-Cresol. 4-Cresol + 4 Oxidized azurin + H2O <=> 4-Hydroxybenzaldehyde + 4 Reduced azurin + 4 H+ (R02675, EC 1.17.9.1). Catalysed by 4-cresol dehydrogenase (hydroxylating) flavoprotein subunit: JV59_30920.
  2-Polyprenyl-6-methoxyphenol <=> 2-Polyprenyl-6-methoxy-1,4-benzoquinone. 2-Polyprenyl-6-methoxyphenol + Oxygen <=> 2-Polyprenyl-6-methoxy-1,4-benzoquinone + H2O (R08773, EC 1.14.13.-). Catalysed by 2-octaprenyl-6-methoxyphenol hydroxylase: JV59_37015.
  2-Polyprenyl-6-methoxy-1,4-benzoquinone <=> 2-Polyprenyl-3-methyl-6-methoxy-1,4-benzoquinone. 2-Polyprenyl-6-methoxy-1,4-benzoquinone + S-Adenosyl-L-methionine <=> 2-Polyprenyl-3-methyl-6-methoxy-1,4-benzoquinone + S-Adenosyl-L-homocysteine (R08774). Catalysed by demethylmenaquinone methyltransferase / 2-methoxy-6-polyprenyl-1,4-benzoquinol methylase: ubiE.
  2-Polyprenyl-3-methyl-6-methoxy-1,4-benzoquinone <=> 2-Polyprenyl-3-methyl-5-hydroxy-6-methoxy-1,4-benzoquinone. 2-Polyprenyl-3-methyl-6-methoxy-1,4-benzoquinone + Reduced acceptor + Oxygen <=> 2-Polyprenyl-3-methyl-5-hydroxy-6-methoxy-1,4-benzoquinone + Acceptor + H2O (R08775, EC 1.14.13.-). Catalysed by 3-demethoxyubiquinol 3-hydroxylase: ubiF.
  Links Ubiquinol and Ubiquinone. 2 Ubiquinol + Oxygen + 4 H+ <=> 2 Ubiquinone + 2 H2O + 4 H+ (R11325, EC 7.1.1.7). Catalysed by cytochrome bd ubiquinol oxidase subunit II: JV59_28600.
  Links Ubiquinol and Ubiquinone. 2 Ubiquinol + Oxygen + 8 H+ <=> 2 Ubiquinone + 2 H2O + 8 H+ (R11335, EC 7.1.1.3). Catalysed by cytochrome o ubiquinol oxidase subunit II: JV59_22760.
  meso-2,6-Diaminoheptanedioate <=> UDP-N-acetylmuramoyl-L-alanyl-gamma-D-glutamyl-meso-2,6-diaminopimelate. ATP + UDP-N-acetylmuramoyl-L-alanyl-D-glutamate + meso-2,6-Diaminoheptanedioate <=> ADP + Orthophosphate + UDP-N-acetylmuramoyl-L-alanyl-gamma-D-glutamyl-meso-2,6-diaminopimelate (R02788, EC 6.3.2.13). Catalysed by UDP-N-acetylmuramoyl-L-alanyl-D-glutamate--2,6-diaminopimelate ligase: murE (JV59_02030).
  UDP-N-acetylmuramoyl-L-alanyl-gamma-D-glutamyl-meso-2,6-diaminopimelate <=> UDP-N-acetylmuramoyl-L-alanyl-D-glutamyl-6-carboxy-L-lysyl-D-alanyl-D-alanine. ATP + UDP-N-acetylmuramoyl-L-alanyl-gamma-D-glutamyl-meso-2,6-diaminopimelate + D-Alanyl-D-alanine <=> ADP + Orthophosphate + UDP-N-acetylmuramoyl-L-alanyl-D-glutamyl-6-carboxy-L-lysyl-D-alanyl-D-alanine (R04617, EC 6.3.2.10). Catalysed by UDP-N-acetylmuramoyl-tripeptide--D-alanyl-D-alanine ligase: murF (JV59_02035).
  UDP-N-acetylmuramoyl-L-alanyl-D-glutamyl-6-carboxy-L-lysyl-D-alanyl-D-alanine <=> Undecaprenyl-diphospho-N-acetylmuramoyl-L-alanyl-D-glutamyl-meso-2,6-diaminopimeloyl-D-alanyl-D-alanine. UDP-N-acetylmuramoyl-L-alanyl-D-glutamyl-6-carboxy-L-lysyl-D-alanyl-D-alanine + di-trans,poly-cis-Undecaprenyl phosphate <=> UMP + Undecaprenyl-diphospho-N-acetylmuramoyl-L-alanyl-D-glutamyl-meso-2,6-diaminopimeloyl-D-alanyl-D-alanine (R05630, EC 2.7.8.13). Catalysed by phospho-N-acetylmuramoyl-pentapeptide-transferase: mraY (JV59_02040).

The pathway described above: Metabolic pathways - Vibrio coralliilyticus OCN014
KEGG pathway vct01100
